1305849.3 (emmamglass/PATHGENN): Sulfur metabolism
Organism: Enterococcus faecium Aus0085
4 reactions and 6 genes.
The model file names no subsystems; reactions are grouped by the subsystem or pathway that their identifiers have in BiGG, VMH, KEGG or MetaCyc, so a group may be only a fragment of its pathway.
The model names genes by KEGG entries, such as pam:PANA_1376. These are probably homologs, not this organism's own genes.

1. alkanesulfonate, reduced-FMN:oxygen oxidoreductase, EC 1.14.14.5
   Alkanesulfonate + O2 + FMNH2 <-> FMN + RCHO + H2O + Sulfite  (cytosol)
   Genes: pam:PANA_1376

2. thiosulfate:cyanide sulfurtranserase, EC 2.8.1.1
   HCN + H2S2O3 <-> Thiocyanate + H+ + Sulfite  (cytosol)
   Genes: mpsy:CEK71_06435

3. 3'-Phospho-5'-Adenylyl Sulfate 3'-Phosphohydrolase, EC 3.1.3.7
   H2O + 3-phosphoadenylylsulfate -> Phosphate + APS  (cytosol)
   Genes: ssg:Selsp_1150 or efc:EFAU004_02240 or dps:DP2611

4. thiosulfate:6-decylubiquinone oxidoreductase, EC 1.8.5.2
   Decylubiquinone + 2 H2S2O3 <-> Decylubiquinol + Tetrathionate  (cytosol)
   Genes: sti:Sthe_0097